glycine biosynthesis II in Erysipelotrichaceae bacterium NK3D112
Subsystem of 877415.0 (lanl/friendlyNets), a genome-scale metabolic model of Erysipelotrichaceae bacterium NK3D112. It holds 3 reactions.
The model file names no subsystems; reactions are grouped by the subsystem or pathway that their identifiers have in BiGG, VMH, KEGG or MetaCyc, so a group may be only a fragment of its pathway.

1. RXN-8629 (rxn25042_c0), EC 1.8.1.4
   DIHYDROLIPOYL-GCVH + NAD -> PROTEIN-LIPOYLLYSINE + NADH + H+  (cytosol)

2. glycine:H-protein-lipoyllysine oxidoreductase (decarboxylating, acceptor-amino-methylating) (rxn19764_c0), EC 1.4.4.2
   Glycine + H+ + PROTEIN-LIPOYLLYSINE -> CO2 + AMINOMETHYLDIHYDROLIPOYL-GCVH  (cytosol)

3. [protein]-8-S-aminomethyldihydrolipoyllysine:tetrahydrofolate aminomethyltransferase (ammonia-forming) (rxn19766_c0), EC 2.1.2.10
   AMINOMETHYLDIHYDROLIPOYL-GCVH + Tetrahydrofolate -> NH3 + 5-10-Methylenetetrahydrofolate + DIHYDROLIPOYL-GCVH  (cytosol)